Methionine Metabolism in an organism or community that the file does not name
Subsystem of SRR9219907.asm1 (Gibbons-Lab/2021_microbiome_course_data), a genome-scale metabolic model of an organism or community that the file does not name. It holds 30 reactions and 27 genes.
The model file names no subsystems; reactions are grouped by the subsystem or pathway that their identifiers have in BiGG, VMH, KEGG or MetaCyc, so a group may be only a fragment of its pathway.

reaction | equation | compartment | EC | gene rule | PMID
ARD_1: Acireductone dioxygenase | 1,2-Dihydroxy-5-(methylthio)pent-1-en-3-one + O2 -> 4-Methylthio-2-oxobutanoate + Formate + H+ | cytosol | 1.13.11.54 | - | -
ARAT: Methionine transaminase | 4-Methylthio-2-oxobutanoate + L-Glutamate <-> 2-Oxoglutarate + H+ + L-Methionine | cytosol | 2.6.1.5, 2.6.1.57 | k141_669_47 or k141_824_20 | -
METAT: Methionine adenosyltransferase | ATP + H2O + L-Methionine -> S-Adenosyl-L-methionine + Phosphate + Diphosphate | cytosol | 2.5.1.6 | k141_785_91 | -
CYTOM: Cytosine 5 methyltransferase | S-Adenosyl-L-methionine + Cytosine <-> 5-Methylcytosine + S-Adenosyl-L-homocysteine + H+ | cytosol | 2.1.1.37 | k141_355_6 | -
AHCYSNS: S-adenosylhomocysteine nucleosidase | S-Adenosyl-L-homocysteine + H2O -> Adenine + S-Ribosyl-L-homocysteine | cytosol | 3.2.2.9 | k141_1055_42 or k141_1055_43 | -
RHCCE: S-ribosylhomocysteine cleavage enzyme | S-Ribosyl-L-homocysteine -> 4,5-dihydroxy-2,3-pentanedione + L-Homocysteine | cytosol | 4.4.1.21 | k141_143_57 | -
AI2K: Autoinducer-2 kinase | ATP + 4,5-dihydroxy-2,3-pentanedione -> ADP + (4S)-4-hydroxy-5-phosphonooxypentane-2,3-dione + H+ | cytosol | - | k141_405_2 | -
PAI2I: Phospho-AI-2 isomerase | (4S)-4-hydroxy-5-phosphonooxypentane-2,3-dione -> 3-hydroxy-5-phosphonooxypentane-2,4-dione | cytosol | - | k141_405_9 | -
PAI2T: 3-hydroxy-2,4-pentadione 5-phosphate thiolase | CoA + 3-hydroxy-5-phosphonooxypentane-2,4-dione -> Acetyl-CoA + Dihydroxyacetone phosphate | cytosol | - | k141_405_8 | -
HSERTA: Homoserine O trans acetylase | Acetyl-CoA + L-Homoserine -> O Acetyl L homoserine + CoA | cytosol | 2.3.1.31 | k141_669_3 or k141_736_59 | -
AHSERL: O acetylhomoserine  thiol  lyase | O Acetyl L homoserine + Methanethiol -> Acetate + H+ + L-Methionine | cytosol | 2.5.1.49 | k141_189_4 | -
METB1: Metb1 (rev) | O Acetyl L homoserine + L-Cysteine <-> Acetate + L-Cystathionine + H+ | cytosol | 2.5.1.48 | k141_547_29 | -
CYSTGL: Cystathionine g lyase | L-Cystathionine + H2O -> 2-Oxobutanoate + L-Cysteine + Ammonium | cytosol | 4.4.1.1 | k141_547_29 or k141_736_59 | -
SHSL1: O-succinylhomoserine lyase (L-cysteine) | L-Cysteine + O-Succinyl-L-homoserine -> L-Cystathionine + H+ + Succinate | cytosol | 2.5.1.48 | k141_547_29 | -
CYSTL: Cystathionine b-lyase | L-Cystathionine + H2O -> L-Homocysteine + Ammonium + Pyruvate | cytosol | 4.4.1.8 | k141_166_45 or k141_179_93 or k141_547_29 or k141_736_59 | -
AHCi: Adenosylhomocysteinase | S-Adenosyl-L-homocysteine + H2O <-> Adenosine + L-Homocysteine | cytosol | 3.3.1.1 | k141_1055_43 | -
CYSTS: Cystathionine beta synthase | L-Homocysteine + L-Serine -> L-Cystathionine + H2O | cytosol | 4.2.1.22 | k141_189_4 | -
HCYSMT: Homocysteine S-methyltransferase | S-Adenosyl-L-methionine + L-Homocysteine -> S-Adenosyl-L-homocysteine + H+ + L-Methionine | cytosol | 2.1.1.10 | k141_113_56 or k141_669_9 | -
METGL: Methionine g lyase | H2O + L-Methionine -> 2-Oxobutanoate + Methanethiol + Ammonium | cytosol | 4.4.1.11 | k141_547_29 | -
MS_1 | L-Homocysteine + 5 Methyltetrahydropteroyltri L glutamate C25H36N8O12 <-> Tetrahydropteroyltri L glutamate C24H34N8O12 + L-Methionine | cytosol | - | k141_527_72 | -
HCYSMT2: Homocysteine Methyltransferase | L-Homocysteine + S-Methyl-L-methionine -> H+ + 2 L-Methionine | cytosol | 2.1.1.10 | - | -
METS: Methionine synthase | 5-Methyltetrahydrofolate + L-Homocysteine -> H+ + L-Methionine + 5,6,7,8-Tetrahydrofolate | cytosol | 2.1.1.13 | k141_488_15 or k141_669_9 or (k141_488_15 and k141_669_9) | -
MHPGLUT: 5 methyltetrahydropteroyltriglutamate homocysteine S methyltransferase | L-Homocysteine + 5 Methyltetrahydropteroyltri L glutamate C25H36N8O12 -> Tetrahydropteroyltri L glutamate C24H34N8O12 + L-Methionine | cytosol | 2.1.1.14 | k141_488_15 | -
SHSL2: O succinylhomoserine lyase  H2S | Hydrogen sulfide + O-Succinyl-L-homoserine <-> L-Homocysteine + Succinate + H+ | cytosol | 2.5.1.-, 2.5.1.48 | k141_547_29 or k141_736_59 | -
SHSL2r: O-succinylhomoserine lyase (H2S) | Hydrogen sulfide + O-Succinyl-L-homoserine <-> H+ + L-Homocysteine + Succinate | cytosol | 2.5.1.-, 2.5.1.48 | k141_547_29 or k141_736_59 | -
AHSERL2: O acetylhomoserine  thiol  lyase | O Acetyl L homoserine + Hydrogen sulfide -> Acetate + H+ + L-Homocysteine | cytosol | 2.5.1.49 | k141_547_29 or k141_736_59 | -
HSST: Homoserine O-succinyltransferase | L-Homoserine + Succinyl-CoA -> CoA + O-Succinyl-L-homoserine | cytosol | 2.3.1.46 | k141_669_3 | -
SHSL4r: O succinylhomoserine lyase  elimination   reversible | H2O + O-Succinyl-L-homoserine -> 2-Oxobutanoate + H+ + Ammonium + Succinate | cytosol | 2.5.1.48, 4.2.99.9 | k141_547_29 | -
METSOXR1: L-methionine-S-oxide reductase | L-Methionine Sulfoxide + Reduced thioredoxin -> H2O + L-Methionine + Oxidized thioredoxin | cytosol | 1.8.4.13, 1.8.4.14 | k141_1079_90 or (k141_1079_90 and k141_145_117) or (k141_1079_90 and k141_527_104) or (k141_1079_90 and k141_716_16) or (k141_145_117 and k141_355_131) or (k141_355_131 and k141_527_104) or (k141_355_131 and k141_716_16) or (k141_527_104 and k141_993_46) or (k141_716_16 and k141_993_46) | -
METSOXR2: L-methionine-R-sulfoxide reductase | L-methionine-R-sulfoxide + Reduced thioredoxin -> H2O + L-Methionine + Oxidized thioredoxin | cytosol | 1.8.4.14 | k141_1079_90 or k141_162_107 or k141_527_104 or k141_716_16 or (k141_1079_90 and k141_145_117) or (k141_1079_90 and k141_527_104) or (k141_1079_90 and k141_716_16) or (k141_145_117 and k141_355_131) or (k141_162_107 and k141_527_104) or (k141_162_107 and k141_716_16) or (k141_355_131 and k141_527_104) or (k141_355_131 and k141_716_16) | -